reduced_model_S24 (LewisLabUCSD/iCHO3K): CHONDROITIN SYNTHESIS
Organism: an organism or community that the file does not name
44 reactions and 40 genes.

1. UDP-D-galactose:D-xylose galactosyltransferase, Golgi apparatus
   udpgalactose + xyl-l-ser (protein) -> proton + udp c9h11n2o12p2 + gal-xyl-l-ser (protein)  (Golgi apparatus)
   Genes: B4galt7

2. UDP-D-galactose:galactosylxylose galactosyltransferase, Golgi apparatus, EC 2.4.1.134
   udpgalactose + gal-xyl-l-ser (protein) -> proton + udp c9h11n2o12p2 + (gal)2-xyl-l-ser (protein)  (Golgi apparatus)
   Genes: B3galt6

3. UDP-D-glucuronate:galactosylgalactosylxylose glucuronosyltransferase, Golgi apparatus
   udp-d-glucuronate + (gal)2-xyl-l-ser (protein) -> proton + udp c9h11n2o12p2 + chondroitin sulfate/heparan sulfate linkage region (glca-(gal)2-xyl-l-ser (protein))  (Golgi apparatus)
   Genes: B3gat1 or B3gat3 or B3gat2

4. UDPGal-chondroitin acetylgalactosaminyltransferase I, Golgi
   udp-n-acetyl-d-galactosamine + chondroitin sulfate/heparan sulfate linkage region (glca-(gal)2-xyl-l-ser (protein)) -> proton + udp c9h11n2o12p2 + chondroitin sulfate precursor (galnac-glca-(gal)2-xyl-l-ser (protein))  (Golgi apparatus)
   Genes: Csgalnact1 or Csgalnact2

5. chondroitin 4-sulfotransferase, Golgi apparatus
   2 3'-phosphoadenosine 5'-phosphosulfate; (2r,3s,4r,5r)-5-(6-amino-9h-purin-9-yl)-4-hydroxy-2-({[(sulfonatooxy)phosphinato]oxy}methyl)oxolan-3-yl phosphate + chondroitin sulfate precursor (galnac-glca-(gal)2-xyl-l-ser (protein)) -> 2 proton + 2 adenosine 3',5'-bismonophosphate + chondroitin sulfate a (galnac4s-glca), b (idoa2s-galnac4s), and e (galnac4,6dis-glca), precursor 1  (Golgi apparatus)
   Genes: Chst12 or Chst14 or Chst13 or Chst11

6. chondroitin glucuronyltransferase II, Golgi apparatus
   udp-d-glucuronate + chondroitin sulfate a (galnac4s-glca), b (idoa2s-galnac4s), and e (galnac4,6dis-glca), precursor 1 -> proton + udp c9h11n2o12p2 + chondroitin sulfate a (galnac4s-glca) and b (idoa2s-galnac4s), precursor 2  (Golgi apparatus)
   Genes: (Chsy1 and Chpf) or (Chsy3 and Chpf) or (Chsy1 and Chpf2) or (Chsy3 and Chpf2)

7. uridine diphosphoacetylgalactosamine-chondroitin acetylgalactosaminyltransferase II, Golgi
   udp-n-acetyl-d-glucosamine + chondroitin sulfate a (galnac4s-glca) and b (idoa2s-galnac4s), precursor 2 -> proton + udp c9h11n2o12p2 + chondroitin sulfate a (galnac4s-glca) and b (idoa2s-galnac4s), precursor 3  (Golgi apparatus)
   Genes: (Chsy1 and Chpf) or (Chsy3 and Chpf) or Csgalnact2 or Csgalnact1

8. chondroitin-glucuronate 5-epimerase
   chondroitin sulfate a (galnac4s-glca) and b (idoa2s-galnac4s), precursor 3 -> chondroitin sulfate b (idoa2s-galnac4s), precursor 4  (Golgi apparatus)
   Genes: Dse

9. chondroitin 4-sulfotransferase, Golgi apparatus
   3'-phosphoadenosine 5'-phosphosulfate; (2r,3s,4r,5r)-5-(6-amino-9h-purin-9-yl)-4-hydroxy-2-({[(sulfonatooxy)phosphinato]oxy}methyl)oxolan-3-yl phosphate + chondroitin sulfate b (idoa2s-galnac4s), precursor 4 -> proton + adenosine 3',5'-bismonophosphate + chondroitin sulfate b (idoa2s-galnac4s), precursor 5  (Golgi apparatus)
   Genes: Chst12 or Chst14 or Chst13 or Chst11

10. uronyl 2-sulfotransferase, Golgi
   3'-phosphoadenosine 5'-phosphosulfate; (2r,3s,4r,5r)-5-(6-amino-9h-purin-9-yl)-4-hydroxy-2-({[(sulfonatooxy)phosphinato]oxy}methyl)oxolan-3-yl phosphate + chondroitin sulfate b (idoa2s-galnac4s), precursor 5 -> proton + adenosine 3',5'-bismonophosphate + chondroitin sulfate b / dermatan sulfate (idoa2s-galnac4s) proteoglycan  (Golgi apparatus)
   Genes: Ust

11. chondroitin 4-sulfotransferase, Golgi apparatus
   3'-phosphoadenosine 5'-phosphosulfate; (2r,3s,4r,5r)-5-(6-amino-9h-purin-9-yl)-4-hydroxy-2-({[(sulfonatooxy)phosphinato]oxy}methyl)oxolan-3-yl phosphate + chondroitin sulfate a (galnac4s-glca) and b (idoa2s-galnac4s), precursor 3 -> proton + adenosine 3',5'-bismonophosphate + chondroitin sulfate a (galnac4s-glca) proteoglycan  (Golgi apparatus)
   Genes: Chst12 or Chst14 or Chst13 or Chst11

12. chondroitin 6-sulfotransferase, Golgi apparatus
   2 3'-phosphoadenosine 5'-phosphosulfate; (2r,3s,4r,5r)-5-(6-amino-9h-purin-9-yl)-4-hydroxy-2-({[(sulfonatooxy)phosphinato]oxy}methyl)oxolan-3-yl phosphate + chondroitin sulfate precursor (galnac-glca-(gal)2-xyl-l-ser (protein)) -> 2 proton + 2 adenosine 3',5'-bismonophosphate + chondroitin sulfate c (galnac6s-glca) and d (glcnac6s-glca2s), precursor 1  (Golgi apparatus)
   Genes: Hs6st3 or Hs6st1 or Hs6st2

13. chondroitin glucuronyltransferase II, Golgi apparatus
   udp-d-glucuronate + chondroitin sulfate c (galnac6s-glca) and d (glcnac6s-glca2s), precursor 1 -> proton + udp c9h11n2o12p2 + chondroitin sulfate c (galnac6s-glca), precursor 2  (Golgi apparatus)
   Genes: (Chsy1 and Chpf) or (Chsy3 and Chpf) or (Chsy1 and Chpf2) or (Chsy3 and Chpf2)

14. uridine diphosphoacetylgalactosamine-chondroitin acetylgalactosaminyltransferase II, Golgi
   udp-n-acetyl-d-glucosamine + chondroitin sulfate c (galnac6s-glca), precursor 2 -> proton + udp c9h11n2o12p2 + chondroitin sulfate c (galnac6s-glca), precursor 3  (Golgi apparatus)
   Genes: (Chsy1 and Chpf) or (Chsy3 and Chpf) or Csgalnact2 or Csgalnact1

15. chondroitin 6-sulfotransferase, Golgi apparatus
   3'-phosphoadenosine 5'-phosphosulfate; (2r,3s,4r,5r)-5-(6-amino-9h-purin-9-yl)-4-hydroxy-2-({[(sulfonatooxy)phosphinato]oxy}methyl)oxolan-3-yl phosphate + chondroitin sulfate c (galnac6s-glca), precursor 3 -> proton + adenosine 3',5'-bismonophosphate + chondroitin sulfate c (galnac6s-glca) proteoglycan  (Golgi apparatus)
   Genes: Hs6st3 or Hs6st1 or Hs6st2

16. chondroitin 2-sulfotransferase, Golgi
   3'-phosphoadenosine 5'-phosphosulfate; (2r,3s,4r,5r)-5-(6-amino-9h-purin-9-yl)-4-hydroxy-2-({[(sulfonatooxy)phosphinato]oxy}methyl)oxolan-3-yl phosphate + chondroitin sulfate c (galnac6s-glca) and d (glcnac6s-glca2s), precursor 1 -> proton + adenosine 3',5'-bismonophosphate + chondroitin sulfate d (glcnac6s-glca2s) precursor 2  (Golgi apparatus)
   Genes: Ust

17. chondroitin glucuronyltransferase II, Golgi apparatus
   udp-d-glucuronate + chondroitin sulfate d (glcnac6s-glca2s) precursor 2 -> proton + udp c9h11n2o12p2 + chondroitin sulfate d (glcnac6s-glca2s), precursor 3  (Golgi apparatus)
   Genes: (Chsy1 and Chpf) or (Chsy3 and Chpf) or (Chsy1 and Chpf2) or (Chsy3 and Chpf2)

18. uridine diphosphoacetylgalactosamine-chondroitin acetylgalactosaminyltransferase II, Golgi
   udp-n-acetyl-d-glucosamine + chondroitin sulfate d (glcnac6s-glca2s), precursor 3 -> proton + udp c9h11n2o12p2 + chondroitin sulfate d (glcnac6s-glca2s), precursor 4  (Golgi apparatus)
   Genes: (Chsy1 and Chpf) or (Chsy3 and Chpf) or Csgalnact2 or Csgalnact1

19. chondroitin 6-sulfotransferase, Golgi apparatus
   3'-phosphoadenosine 5'-phosphosulfate; (2r,3s,4r,5r)-5-(6-amino-9h-purin-9-yl)-4-hydroxy-2-({[(sulfonatooxy)phosphinato]oxy}methyl)oxolan-3-yl phosphate + chondroitin sulfate d (glcnac6s-glca2s), precursor 4 -> proton + adenosine 3',5'-bismonophosphate + chondroitin sulfate d (glcnac6s-glca2s), precursor 5  (Golgi apparatus)
   Genes: Hs6st3 or Hs6st1 or Hs6st2

20. chondroitin 2-sulfotransferase, Golgi
   3'-phosphoadenosine 5'-phosphosulfate; (2r,3s,4r,5r)-5-(6-amino-9h-purin-9-yl)-4-hydroxy-2-({[(sulfonatooxy)phosphinato]oxy}methyl)oxolan-3-yl phosphate + chondroitin sulfate d (glcnac6s-glca2s), precursor 5 -> proton + adenosine 3',5'-bismonophosphate + chondroitin sulfate d (glcnac6s-glca2s) proteoglycan  (Golgi apparatus)
   Genes: Ust

21. chondroitin 4-sulfotransferase, Golgi apparatus
   2 3'-phosphoadenosine 5'-phosphosulfate; (2r,3s,4r,5r)-5-(6-amino-9h-purin-9-yl)-4-hydroxy-2-({[(sulfonatooxy)phosphinato]oxy}methyl)oxolan-3-yl phosphate + chondroitin sulfate c (galnac6s-glca) and d (glcnac6s-glca2s), precursor 1 -> 2 proton + 2 adenosine 3',5'-bismonophosphate + chondroitin sulfate e (galnac4,6dis-glca), precursor 2  (Golgi apparatus)

22. chondroitin glucuronyltransferase II, Golgi apparatus
   udp-d-glucuronate + chondroitin sulfate e (galnac4,6dis-glca), precursor 2 -> proton + udp c9h11n2o12p2 + chondroitin sulfate e (galnac4,6dis-glca), precursor 3  (Golgi apparatus)
   Genes: (Chsy1 and Chpf) or (Chsy3 and Chpf) or (Chsy1 and Chpf2) or (Chsy3 and Chpf2)

23. uridine diphosphoacetylgalactosamine-chondroitin acetylgalactosaminyltransferase II, Golgi
   udp-n-acetyl-d-glucosamine + chondroitin sulfate e (galnac4,6dis-glca), precursor 3 -> proton + udp c9h11n2o12p2 + chondroitin sulfate e (galnac4,6dis-glca), precursor 4  (Golgi apparatus)
   Genes: (Chsy1 and Chpf) or (Chsy3 and Chpf) or Csgalnact2 or Csgalnact1

24. chondroitin 4-sulfotransferase, Golgi apparatus
   3'-phosphoadenosine 5'-phosphosulfate; (2r,3s,4r,5r)-5-(6-amino-9h-purin-9-yl)-4-hydroxy-2-({[(sulfonatooxy)phosphinato]oxy}methyl)oxolan-3-yl phosphate + chondroitin sulfate e (galnac4,6dis-glca), precursor 4 -> proton + adenosine 3',5'-bismonophosphate + chondroitin sulfate e (galnac4,6dis-glca), precursor 5a  (Golgi apparatus)
   Genes: Chst12 or Chst14 or Chst13 or Chst11

25. chondroitin 6-sulfotransferase, Golgi apparatus
   3'-phosphoadenosine 5'-phosphosulfate; (2r,3s,4r,5r)-5-(6-amino-9h-purin-9-yl)-4-hydroxy-2-({[(sulfonatooxy)phosphinato]oxy}methyl)oxolan-3-yl phosphate + chondroitin sulfate e (galnac4,6dis-glca), precursor 5a -> proton + adenosine 3',5'-bismonophosphate + chondroitin sulfate e (galnac4,6dis-glca) proteoglycan  (Golgi apparatus)
   Genes: Chst7

26. chondroitin 6-sulfotransferase, Golgi apparatus
   3'-phosphoadenosine 5'-phosphosulfate; (2r,3s,4r,5r)-5-(6-amino-9h-purin-9-yl)-4-hydroxy-2-({[(sulfonatooxy)phosphinato]oxy}methyl)oxolan-3-yl phosphate + chondroitin sulfate e (galnac4,6dis-glca), precursor 4 -> proton + adenosine 3',5'-bismonophosphate + chondroitin sulfate e (galnac4,6dis-glca), precursor 5b  (Golgi apparatus)
   Genes: Hs6st3 or Hs6st1 or Hs6st2

27. chondroitin 4-sulfotransferase, Golgi apparatus
   3'-phosphoadenosine 5'-phosphosulfate; (2r,3s,4r,5r)-5-(6-amino-9h-purin-9-yl)-4-hydroxy-2-({[(sulfonatooxy)phosphinato]oxy}methyl)oxolan-3-yl phosphate + chondroitin sulfate e (galnac4,6dis-glca), precursor 5b -> proton + adenosine 3',5'-bismonophosphate + chondroitin sulfate e (galnac4,6dis-glca) proteoglycan  (Golgi apparatus)

28. alpha-N-acetylglucosaminyltransferase I, Golgi apparatus
   udp-n-acetyl-d-glucosamine + chondroitin sulfate/heparan sulfate linkage region (glca-(gal)2-xyl-l-ser (protein)) -> proton + udp c9h11n2o12p2 + heparan sulfate, precursor 1  (Golgi apparatus)
   Genes: Extl3 or Extl2

29. heparan glucuronyltransferase II
   udp-d-glucuronate + heparan sulfate, precursor 1 -> proton + udp c9h11n2o12p2 + heparan sulfate, precursor 2  (Golgi apparatus)
   Genes: Ext1 and Ext2

30. Alpha-N-acetylglucosaminyltransferase II
   udp-n-acetyl-d-glucosamine + heparan sulfate, precursor 2 -> proton + udp c9h11n2o12p2 + heparan sulfate, precursor 3  (Golgi apparatus)
   Genes: (Extl3 or Extl1 or Ext1) and Ext2

31. heparan glucuronyltransferase II
   udp-d-glucuronate + heparan sulfate, precursor 3 -> proton + udp c9h11n2o12p2 + heparan sulfate, precursor 4  (Golgi apparatus)
   Genes: Ext1 and Ext2

32. alpha-N-acetylglucosaminyltransferase II
   udp-n-acetyl-d-glucosamine + heparan sulfate, precursor 4 -> proton + udp c9h11n2o12p2 + heparan sulfate, precursor 5  (Golgi apparatus)
   Genes: (Extl3 or Extl1 or Ext1) and Ext2

33. heparan glucuronyltransferase II
   udp-d-glucuronate + heparan sulfate, precursor 5 -> proton + udp c9h11n2o12p2 + heparan sulfate, precursor 6  (Golgi apparatus)
   Genes: Ext1 and Ext2

34. alpha-N-acetylglucosaminyltransferase II
   udp-n-acetyl-d-glucosamine + heparan sulfate, precursor 6 -> proton + udp c9h11n2o12p2 + heparan sulfate, precursor 7  (Golgi apparatus)
   Genes: (Extl3 or Extl1 or Ext1) and Ext2

35. heparan glucuronyltransferase II
   udp-d-glucuronate + heparan sulfate, precursor 7 -> proton + udp c9h11n2o12p2 + heparan sulfate, precursor 8  (Golgi apparatus)
   Genes: Ext1 and Ext2

36. alpha-N-acetylglucosaminyltransferase II
   udp-n-acetyl-d-glucosamine + heparan sulfate, precursor 8 -> proton + udp c9h11n2o12p2 + heparan sulfate, precursor 9  (Golgi apparatus)
   Genes: (Extl3 or Extl1 or Ext1) and Ext2

37. GlcNAc N-deacetylase / N-sulfotransferase
   4 h2o + 4 3'-phosphoadenosine 5'-phosphosulfate; (2r,3s,4r,5r)-5-(6-amino-9h-purin-9-yl)-4-hydroxy-2-({[(sulfonatooxy)phosphinato]oxy}methyl)oxolan-3-yl phosphate + heparan sulfate, precursor 9 -> 4 proton + 4 adenosine 3',5'-bismonophosphate + 4 acetate + heparan sulfate, precursor 10  (Golgi apparatus)
   Genes: LOC100758983 or LOC100762108 or Ndst1 or Ndst2

38. heparosan-N-sulfate-glucuronate 5-epimerase
   heparan sulfate, precursor 10 -> heparan sulfate, precursor 11  (Golgi apparatus)
   Genes: Glce

39. uronyl 2-sulfotransferase, Golgi
   2 3'-phosphoadenosine 5'-phosphosulfate; (2r,3s,4r,5r)-5-(6-amino-9h-purin-9-yl)-4-hydroxy-2-({[(sulfonatooxy)phosphinato]oxy}methyl)oxolan-3-yl phosphate + heparan sulfate, precursor 11 -> 2 proton + 2 adenosine 3',5'-bismonophosphate + heparan sulfate, precursor 12  (Golgi apparatus)
   Genes: LOC100760748

40. heparan sulfate 6-sulfotransferase, Golgi apparatus
   3 3'-phosphoadenosine 5'-phosphosulfate; (2r,3s,4r,5r)-5-(6-amino-9h-purin-9-yl)-4-hydroxy-2-({[(sulfonatooxy)phosphinato]oxy}methyl)oxolan-3-yl phosphate + heparan sulfate, precursor 12 -> 3 proton + 3 adenosine 3',5'-bismonophosphate + heparan sulfate, precursor 13  (Golgi apparatus)
   Genes: Hs6st3 or Hs6st1 or Hs6st2

41. heparin-glucosamine 3-O-sulfotransferase
   3'-phosphoadenosine 5'-phosphosulfate; (2r,3s,4r,5r)-5-(6-amino-9h-purin-9-yl)-4-hydroxy-2-({[(sulfonatooxy)phosphinato]oxy}methyl)oxolan-3-yl phosphate + heparan sulfate, precursor 13 -> proton + adenosine 3',5'-bismonophosphate + heparan sulfate, precursor 14  (Golgi apparatus)
   Genes: Hs3st1 or Hs3st2 or LOC100770573 or Hs3st5 or Hs3st6

42. heparin-glucosamine 3-O-sulfotransferase
   3'-phosphoadenosine 5'-phosphosulfate; (2r,3s,4r,5r)-5-(6-amino-9h-purin-9-yl)-4-hydroxy-2-({[(sulfonatooxy)phosphinato]oxy}methyl)oxolan-3-yl phosphate + heparan sulfate, precursor 14 -> proton + adenosine 3',5'-bismonophosphate + heparan sulfate, precursor 15  (Golgi apparatus)
   Genes: Hs3st1 or Hs3st2 or LOC100770573 or Hs3st5 or Hs3st6

43. heparin-glucosamine 3-O-sulfotransferase
   3'-phosphoadenosine 5'-phosphosulfate; (2r,3s,4r,5r)-5-(6-amino-9h-purin-9-yl)-4-hydroxy-2-({[(sulfonatooxy)phosphinato]oxy}methyl)oxolan-3-yl phosphate + heparan sulfate, precursor 15 -> proton + adenosine 3',5'-bismonophosphate + heparan sulfate proteoglycan  (Golgi apparatus)
   Genes: Hs3st1 or Hs3st2 or LOC100770573 or Hs3st5 or Hs3st6

44. UDP-xylose:protein xylosyltransferase, endoplasmic reticulum
   udp-d-xylose + protein-linked serine residue (glycosaminoglycan attachment site) -> proton + udp c9h11n2o12p2 + xyl-l-ser (protein)  (endoplasmic reticulum)
   Genes: Xylt1 or Xylt2 or LOC107980432

Genes: Csgalnact1, Csgalnact2, Chsy1, Chpf, Chsy3, B3galt6, B4galt7, Dse, Glce, Chpf2, Ext1, Ext2, B3gat1, B3gat3, B3gat2, LOC100758983, LOC100762108, Ndst1, Ndst2, Extl3, Extl2, Extl1, Ust, LOC100760748, Hs3st1, Hs3st2, LOC100770573, Hs3st5, Hs3st6, Chst12, Chst14, Chst13, Chst11, Hs6st3, Hs6st1, Hs6st2, Chst7, Xylt1, Xylt2, LOC107980432